Glycerophospholipid metabolism in Clostridioides difficile 630
Subsystem of Clostridium difficile 630 (csbl/Jenior_CdifficileGENRE_2021), a genome-scale metabolic model of Clostridioides difficile 630. It holds 8 reactions and 8 genes.
The model file names no subsystems; reactions are grouped by the subsystem or pathway that their identifiers have in BiGG, VMH, KEGG or MetaCyc, so a group may be only a fragment of its pathway.

1. sn-Glycero-3-phosphocholine glycerophosphohydrolase (rxn00758_c), EC 3.1.4.2, 3.1.4.46
   H2O + Glycerophosphocholine -> H+ + Glycerol-3-phosphate + Choline  (cytosol)
   Genes: 272563_._8_._peg_._1473 or 272563_._8_._peg_._1743

2. sn-Glycerol-3-phosphate:NADP+ 2-oxidoreductase (rxn00612_c), EC 1.1.1.94
   NADP + Glycerol-3-phosphate <-> NADPH + H+ + Glycerone-phosphate  (cytosol)
   Genes: 272563_._8_._peg_._2754 or 272563_._8_._peg_._2754

3. sn-Glycerol-3-phosphate:NAD+ 2-oxidoreductase (rxn00611_c), EC 1.1.1.8, 1.1.1.94
   NAD + Glycerol-3-phosphate <-> NADH + H+ + Glycerone-phosphate  (cytosol)
   Genes: 272563_._8_._peg_._2754 or 272563_._8_._peg_._2754

4. Acyl-CoA:glycerone-phosphate O-acyltransferase (rxn05919_c), EC 2.3.1.42
   Glycerone-phosphate + Acyl-CoA <-> CoA + Acylglycerone phosphate  (cytosol)
   Genes: 272563_._8_._peg_._1917

5. sn-Glycero-3-phosphoethanolamine glycerophosphohydrolase (rxn01073_c), EC 3.1.4.2, 3.1.4.46
   H2O + Glycerophosphoethanolamine <-> H+ + Glycerol-3-phosphate + Aminoethanol  (cytosol)
   Genes: 272563_._8_._peg_._1473 or 272563_._8_._peg_._1743

6. CDPglycerol phosphoglycerohydrolase (rxn00620_c), EC 3.6.1.16
   CMP + 2 H+ + Glycerol-3-phosphate -> H2O + CDPglycerol  (cytosol)

7. ethanolamine ammonia-lyase (acetaldehyde-forming) (rxn00539_c), EC 4.3.1.7
   Aminoethanol -> NH3 + Acetaldehyde  (cytosol)
   Genes: 272563_._8_._peg_._2009 or 272563_._8_._peg_._2010 or 272563_._8_._peg_._1401

8. CTP:ethanolamine-phosphate cytidylyltransferase (rxn01479_c), EC 2.7.7.14
   CTP + Phosphoethanolamine <-> PPi + CDPethanolamine  (cytosol)
   Genes: 272563_._8_._peg_._2647

Genes: 272563_._8_._peg_._2009, 272563_._8_._peg_._2010, 272563_._8_._peg_._1401, 272563_._8_._peg_._2754, 272563_._8_._peg_._1473, 272563_._8_._peg_._1743, 272563_._8_._peg_._2647, 272563_._8_._peg_._1917